One subsystem of Path2Models BMID000000141723, a genome-scale metabolic model of Neisseria gonorrhoeae (strain NCCP11945): 27 reactions and 35 genes.
The model assigns no subsystems; reactions are grouped by the KEGG pathway of their KEGG reaction, so a group may be only a fragment of its pathway. Arrows are two-way because the pipeline did not curate directions.

1. ATP:L-aspartate 4-phosphotransferase, EC 2.7.2.4
   ATP + L-aspartate(1-) ⇌ 4-phosphonato-L-aspartic acid(2-) + ADP  (intracellular)
   Genes: NGK_0840 or MetaCyc_GJ73_862_MONOMER

2. L-Aspartate-4-semialdehyde:NADP+ oxidoreductase (phosphorylating), EC 1.2.1.11
   H(+) + 4-phosphonato-L-aspartic acid(2-) + NADPH ⇌ L-aspartate 4-semialdehyde + NADP(+) + phosphate  (intracellular)
   Genes: NGK_2243 or MetaCyc_GJ73_2295_MONOMER

3. L-Homoserine:NAD+ oxidoreductase, EC 1.1.1.3
   H(+) + NADH(2-) + L-aspartate 4-semialdehyde ⇌ L-homoserine zwitterion + NAD(+)  (intracellular)
   Genes: NGK_1097

4. ATP:L-homoserine O-phosphotransferase, EC 2.7.1.39
   H(+) + O-phosphonato-L-homoserine(2-) + ADP ⇌ ATP + L-homoserine zwitterion  (intracellular)
   Genes: NGK_2537 or MetaCyc_GJ73_2610_MONOMER

5. L-homoserine:NADP+ oxidoreductase, EC 1.1.1.3
   H(+) + L-aspartate 4-semialdehyde + NADPH ⇌ L-homoserine zwitterion + NADP(+)  (intracellular)
   Genes: NGK_1097 or MetaCyc_GJ73_1121_MONOMER

6. D-Glycerate:NADP+ 2-oxidoreductase, EC 1.1.1.79, 1.1.1.81, 1.1.1.92
   H(+) + 3-hydroxypyruvate + NADPH ⇌ D-glycerate + NADP(+)  (intracellular)

7. ATP:(R)-glycerate 3-phosphotransferase, EC 2.7.1.31
   H(+) + 3-phospho-D-glycerate + ADP ⇌ D-glycerate + ATP  (intracellular)
   Genes: NGK_1389 or MetaCyc_GJ73_1413_MONOMER

8. ATP:(R)-glycerate 2-phosphotransferase, EC 2.7.1.165, 2.7.1.31
   H(+) + 2-phospho-D-glycerate + ADP ⇌ D-glycerate + ATP  (intracellular)
   Genes: MetaCyc_GJ73_1413_MONOMER

9. dihydrolipoylprotein:NAD+ oxidoreductase, EC 1.8.1.4
   H(+) + NADH(2-) + lipoylprotein ⇌ dihydrolipoylprotein + NAD(+)  (intracellular)
   Genes: NGK_0874 or NGK_0885 or NGK_1362

10. S-aminomethyldihydrolipoylprotein:(6S)-tetrahydrofolate aminomethyltransferase (ammonia-forming), EC 2.1.2.10
   NH4(+) + dihydrolipoylprotein + (6R)-5,10-methylenetetrahydrofolate ⇌ (6S)-5,6,7,8-tetrahydrofolate + S(8)-aminomethyldihydrolipoylprotein  (intracellular)
   Genes: NGK_1659 or NGK_0939

11. glycine:lipoylprotein oxidoreductase (decarboxylating and acceptor-aminomethylating), EC 1.4.4.2
   CO(2) + S(8)-aminomethyldihydrolipoylprotein ⇌ glycine + lipoylprotein  (intracellular)
   Genes: NGK_1550

12. 5,10-Methylenetetrahydrofolate:glycine hydroxymethyltransferase, EC 2.1.2.1
   (6R)-5,10-methylenetetrahydrofolate + H2O + glycine ⇌ L-serine + (6S)-5,6,7,8-tetrahydrofolate  (intracellular)
   Genes: NGK_0939 or NGK_1659 or MetaCyc_GJ73_961_MONOMER

13. O-phospho-L-serine phosphohydrolase, EC 3.1.3.2, 3.1.3.26, 3.1.3.3, 3.1.3.8
   H2O + O-phospho-L-serine ⇌ L-serine + phosphate  (intracellular)
   Genes: NGK_1733 or MetaCyc_GJ73_1765_MONOMER

14. L-serine ammonia-lyase, EC 4.2.1.13, 4.3.1.15, 4.3.1.17, 4.3.1.19
   NH4(+) + pyruvate ⇌ L-serine  (intracellular)
   Genes: NGK_2503 or NGK_0614

15. CDP-diacylglycerol:L-serine 3-phosphatidyltransferase, EC 2.7.8.8
   H(+) + CMP + 3-sn-phosphatidyl-L-serine ⇌ a CDP-diacylglycerol + L-serine  (intracellular)
   Genes: NGK_1333 or MetaCyc_GJ73_1357_MONOMER

16. L-serine hydro-lyase [adding 1-C-(indol-3-yl)glycerol 3-phosphate; L-tryptophan and glyceraldehyde-3-phosphate-forming], EC 4.2.1.20
   H2O + D-glyceraldehyde 3-phosphate + L-tryptophan zwitterion ⇌ L-serine + (1S,2R)-1-C-(indol-3-yl)glycerol 3-phosphate(2-)  (intracellular)
   Genes: NGK_0383 or NGK_0418 or MetaCyc_GJ73_429_MONOMER

17. L-Serine:glyoxylate aminotransferase, EC 2.6.1.45
   L-serine + glyoxylate ⇌ glycine + 3-hydroxypyruvate  (intracellular)
   Genes: NGK_0939

18. L-serine hydro-lyase (adding homocysteine; L-cystathionine-forming), EC 4.2.1.22
   H2O + L-cystathionine dizwitterion ⇌ homocysteine zwitterion + L-serine  (intracellular)
   Genes: MetaCyc_GJ73_508_MONOMER

19. Trimethylaminoacetate:L-homosysteine S-methyltransferase, EC 2.1.1.5
   homocysteine zwitterion + betaine ⇌ N,N-dimethylglycine zwitterion + L-methionine zwitterion  (intracellular)
   Genes: NGK_0871

20. 3-Phospho-D-glycerate:NAD+ 2-oxidoreductase, EC 1.1.1.95
   H(+) + NADH(2-) + 3-phospho-hydroxypyruvate ⇌ 3-phospho-D-glycerate + NAD(+)  (intracellular)

21. 2-Phospho-D-glycerate 2,3-phosphomutase, EC 5.4.2.1, 5.4.2.4
   3-phospho-D-glycerate ⇌ 2-phospho-D-glycerate  (intracellular)
   Genes: MetaCyc_GJ73_251_MONOMER

22. L-threonine:NAD+ oxidoreductase, EC 1.1.1.103
   2 H(+) + NADH(2-) + L-2-amino-3-oxobutanoate ⇌ L-threonine zwitterion + NAD(+)  (intracellular)
   Genes: MetaCyc_GJ73_1203_MONOMER

23. L-threonine ammonia-lyase (2-oxobutanoate-forming), EC 4.3.1.19
   NH4(+) + 2-oxobutanoate ⇌ L-threonine zwitterion  (intracellular)
   Genes: NGK_0614 or MetaCyc_GJ73_631_MONOMER

24. O-phospho-L-homoserine phosphate-lyase (adding water;L-threonine-forming), EC 4.2.3.1, 4.2.99.2
   O-phosphonato-L-homoserine(2-) + H2O ⇌ L-threonine zwitterion + phosphate  (intracellular)
   Genes: NGK_1217 or MetaCyc_GJ73_1241_MONOMER

25. 3-Phosphoserine:2-oxoglutarate aminotransferase, EC 2.6.1.52
   2-oxoglutarate + O-phospho-L-serine ⇌ 3-phospho-hydroxypyruvate + L-glutamate  (intracellular)
   Genes: NGK_1500 or MetaCyc_GJ73_1525_MONOMER

26. L-cystathionine cysteine-lyase (deaminating; 2-oxobutanoate-forming), EC 4.4.1.1
   H2O + L-cystathionine dizwitterion ⇌ NH4(+) + 2-oxobutanoate + L-cysteine zwitterion  (intracellular)
   Genes: MetaCyc_GJ73_508_MONOMER

27. aminoacetone:oxygen oxidoreductase(deaminating), EC 1.4.3.21, 1.4.3.4
   NH4(+) + hydrogen peroxide + methylglyoxal ⇌ ammonioacetone + H2O + dioxygen  (intracellular)

Genes: NGK_1389, MetaCyc_GJ73_1413_MONOMER, NGK_0840, MetaCyc_GJ73_862_MONOMER, NGK_1500, MetaCyc_GJ73_1525_MONOMER, NGK_1733, MetaCyc_GJ73_1765_MONOMER, NGK_0939, NGK_1659, MetaCyc_GJ73_961_MONOMER, NGK_0614, MetaCyc_GJ73_631_MONOMER, NGK_1217, MetaCyc_GJ73_1241_MONOMER, NGK_2243, MetaCyc_GJ73_2295_MONOMER, NGK_2503, NGK_2537, MetaCyc_GJ73_2610_MONOMER, NGK_1550, NGK_1097, MetaCyc_GJ73_1121_MONOMER, NGK_0874, NGK_0885, NGK_1362, NGK_1333, MetaCyc_GJ73_1357_MONOMER, NGK_0383, NGK_0418, MetaCyc_GJ73_429_MONOMER, NGK_0871, MetaCyc_GJ73_251_MONOMER, MetaCyc_GJ73_508_MONOMER, MetaCyc_GJ73_1203_MONOMER

Subsystem: Glycine, serine and threonine metabolism